Terpenoid backbone biosynthesis in Saccharomyces cerevisiae S288C
Subsystem of The Consensus Genome-Scale Metabolic Model of Yeast (hongzhonglu/digital_cell_course), a genome-scale metabolic model of Saccharomyces cerevisiae S288C. It holds 10 reactions and 9 genes.

reaction | equation | compartment | EC | gene rule | PMID
hydroxymethylglutaryl CoA synthase | acetoacetyl-CoA + acetyl-CoA + H2O → 3-hydroxy-3-methylglutaryl-CoA + CoA + H+ | cytoplasm | 2.3.3.10 | ERG13 [YML126C] | -
hydroxymethylglutaryl CoA reductase | 3-hydroxy-3-methylglutaryl-CoA + 2 H+ + 2 NADPH → (R)-mevalonate + CoA + 2 NADP(+) | cytoplasm | 1.1.1.34 | HMG2 [YLR450W] or HMG1 [YML075C] | -
mevalonate kinase (atp) | (R)-mevalonate + ATP → (R)-5-phosphomevalonic acid + ADP + H+ | cytoplasm | 2.7.1.36 | ERG12 [YMR208W] | -
phosphomevalonate kinase | (R)-5-phosphomevalonic acid + ATP → (R)-5-diphosphomevalonic acid + ADP | cytoplasm | 2.7.4.2 | ERG8 [YMR220W] | -
mevalonate pyrophoshate decarboxylase | (R)-5-diphosphomevalonic acid + ATP → ADP + CO2 + isopentenyl diphosphate + phosphate | cytoplasm | 4.1.1.33 | MVD1 [YNR043W] | -
dimethylallyltranstransferase | isopentenyl diphosphate + prenyl diphosphate(3-) → diphosphate + geranyl diphosphate | cytoplasm | 2.5.1.1, 2.5.1.10 | ERG20 [YJL167W] | -
geranyltranstransferase | geranyl diphosphate + isopentenyl diphosphate → farnesyl diphosphate + diphosphate | cytoplasm | 2.5.1.1, 2.5.1.10 | ERG20 [YJL167W] | -
isopentenyl-diphosphate D-isomerase | isopentenyl diphosphate ⇌ prenyl diphosphate(3-) | cytoplasm | 5.3.3.2 | IDI1 [YPL117C] | -
hydroxymethylglutaryl CoA synthase | acetoacetyl-CoA + acetyl-CoA + H2O → 3-hydroxy-3-methylglutaryl-CoA + CoA + H+ | mitochondrion | 2.3.3.10 | ERG13 [YML126C] | -
trans-pentaprenyltranstransferase | isopentenyl diphosphate + pentaprenyl diphosphate → diphosphate + hexaprenyl diphosphate | mitochondrion | 2.5.1.- | COQ1 [YBR003W] | 2198286

Genes: ERG20, HMG2, HMG1, ERG13, IDI1, ERG12, MVD1, ERG8, COQ1